One subsystem of genome6 (anttonalberdi/metadeep), a genome-scale metabolic model of an organism or community that the file does not name: 46 reactions and 47 genes.
The model file names no subsystems; reactions are grouped by the subsystem or pathway that their identifiers have in BiGG, VMH, KEGG or MetaCyc, so a group may be only a fragment of its pathway.

1. transport of ferric dicitrate
   ATP [cytosol] + iron(III) dicitrate [extracellular] + H2O [cytosol] => ADP [cytosol] + phosphate [cytosol] + iron(III) dicitrate [cytosol] + H+ [cytosol]
   Genes: NODE_247_length_60951_cov_33.006569_48

2. RXN-15143
   an [HPr protein]-Nπ-phospho-L-histidine [cytosol] + aldehydo-D-glucose [extracellular] => aldehydo-D-glucose 6-phosphate [cytosol] + an [HPr]-L-histidine [cytosol]
   Genes: NODE_29_length_130154_cov_35.555446_13

3. trehalose PTS permease
   an [HPr protein]-Nπ-phospho-L-histidine [cytosol] + α,α-trehalose [extracellular] <=> α,α-trehalose 6-phosphate [cytosol] + an [HPr]-L-histidine [cytosol]
   Genes: NODE_83_length_98646_cov_32.917913_59

4. D-mannitol PTS permease
   an [HPr protein]-Nπ-phospho-L-histidine [cytosol] + D-mannitol [extracellular] <=> D-mannitol 1-phosphate [cytosol] + an [HPr]-L-histidine [cytosol]
   Genes: (NODE_536_length_37716_cov_29.997026_21) or (NODE_536_length_37716_cov_29.997026_22) or (NODE_536_length_37716_cov_29.997026_24)

5. 2-deoxy-D-glucose PTS permease
   an [HPr protein]-Nπ-phospho-L-histidine [cytosol] + 2-deoxy-D-glucose [extracellular] => an [HPr]-L-histidine [cytosol] + 2-deoxy-D-glucose 6-phosphate [cytosol]
   Genes: NODE_29_length_130154_cov_35.555446_13

6. transport of salicin
   an [HPr protein]-Nπ-phospho-L-histidine [cytosol] + salicin [extracellular] => salicin 6-phosphate [cytosol] + an [HPr]-L-histidine [cytosol]
   Genes: NODE_29_length_130154_cov_35.555446_13

7. RXN-15083
   an [HPr protein]-Nπ-phospho-L-histidine [cytosol] + D-glucose [extracellular] => D-glucose 6-phosphate [cytosol] + an [HPr]-L-histidine [cytosol]
   Genes: NODE_29_length_130154_cov_35.555446_13

8. transport of β-D-glucose by PTS
   an [HPr protein]-Nπ-phospho-L-histidine [cytosol] + D-glucopyranose [extracellular] => D-glucopyranose 6-phosphate [cytosol] + an [HPr]-L-histidine [cytosol]
   Genes: NODE_29_length_130154_cov_35.555446_13

9. vectoral H+ export
   4 H+ [cytosol] => 4 H+ [extracellular]

10. RXN-21415
   menaquinone-9 [cytosol] + 5 H+ [cytosol] + NADH [cytosol] => 4 H+ [extracellular] + menaquinol-9 [cytosol] + NAD+ [cytosol]
   Genes: (NODE_12_length_154664_cov_30.010459_2) or (NODE_12_length_154664_cov_30.010459_4) or (NODE_12_length_154664_cov_30.010459_3) or (NODE_12_length_154664_cov_30.010459_23) or (NODE_835_length_26777_cov_27.392673_15) or (NODE_12_length_154664_cov_30.010459_24)

11. plastid envelope ATPase
   Ca2+ [cytosol] + ATP [cytosol] + H2O [cytosol] => Ca2+ [extracellular] + ADP [cytosol] + phosphate [cytosol] + H+ [cytosol]
   Genes: NODE_5_length_178483_cov_27.003492_65

12. D-galactose ABC transporter
   D-galactose [extracellular] + ATP [cytosol] + H2O [cytosol] => D-galactose [cytosol] + ADP [cytosol] + phosphate [cytosol] + H+ [cytosol]
   Genes: (NODE_29_length_130154_cov_35.555446_30) or (NODE_247_length_60951_cov_33.006569_27) or (NODE_1006_length_23208_cov_33.096575_17) or (NODE_21_length_141328_cov_32.299590_73) or (NODE_92_length_94975_cov_33.482585_72) or (NODE_29_length_130154_cov_35.555446_48) or (NODE_873_length_25904_cov_36.566057_21) or (NODE_21_length_141328_cov_32.299590_110) or (NODE_247_length_60951_cov_33.006569_38) or (NODE_21_length_141328_cov_32.299590_71) or (NODE_92_length_94975_cov_33.482585_73) or (NODE_191_length_71098_cov_32.988064_32) or (NODE_29_length_130154_cov_35.555446_107) or (NODE_1022_length_22980_cov_31.200262_17)

13. ribose ABC transporter
   D-ribose [extracellular] + ATP [cytosol] + H2O [cytosol] => D-ribose [cytosol] + ADP [cytosol] + phosphate [cytosol] + H+ [cytosol]
   Genes: (NODE_29_length_130154_cov_35.555446_30) or (NODE_247_length_60951_cov_33.006569_27) or (NODE_1006_length_23208_cov_33.096575_17) or (NODE_21_length_141328_cov_32.299590_73) or (NODE_92_length_94975_cov_33.482585_72) or (NODE_29_length_130154_cov_35.555446_48) or (NODE_873_length_25904_cov_36.566057_21) or (NODE_21_length_141328_cov_32.299590_110) or (NODE_247_length_60951_cov_33.006569_38) or (NODE_21_length_141328_cov_32.299590_71) or (NODE_92_length_94975_cov_33.482585_73) or (NODE_191_length_71098_cov_32.988064_32) or (NODE_29_length_130154_cov_35.555446_107) or (NODE_1022_length_22980_cov_31.200262_17)

14. Zn2+-exporting ATPase
   Zn2+ [cytosol] + ATP [cytosol] + H2O [cytosol] => Zn2+ [extracellular] + ADP [cytosol] + phosphate [cytosol] + H+ [cytosol]
   Genes: (NODE_92_length_94975_cov_33.482585_58) or (NODE_21_length_141328_cov_32.299590_25)

15. Cd2+-exporting ATPase
   Cd2+ [cytosol] + ATP [cytosol] + H2O [cytosol] => Cd2+ [extracellular] + ADP [cytosol] + phosphate [cytosol] + H+ [cytosol]
   Genes: (NODE_92_length_94975_cov_33.482585_58) or (NODE_21_length_141328_cov_32.299590_25)

16. transport of β-D-galactofuranose
   β-D-galactofuranose [extracellular] + ATP [cytosol] + H2O [cytosol] => β-D-galactofuranose [cytosol] + ADP [cytosol] + phosphate [cytosol] + H+ [cytosol]
   Genes: (NODE_29_length_130154_cov_35.555446_30) or (NODE_247_length_60951_cov_33.006569_27) or (NODE_1006_length_23208_cov_33.096575_17) or (NODE_21_length_141328_cov_32.299590_73) or (NODE_92_length_94975_cov_33.482585_72) or (NODE_29_length_130154_cov_35.555446_48) or (NODE_873_length_25904_cov_36.566057_21) or (NODE_21_length_141328_cov_32.299590_110) or (NODE_247_length_60951_cov_33.006569_38) or (NODE_21_length_141328_cov_32.299590_71) or (NODE_92_length_94975_cov_33.482585_73) or (NODE_191_length_71098_cov_32.988064_32) or (NODE_29_length_130154_cov_35.555446_107) or (NODE_1022_length_22980_cov_31.200262_17)

17. transport of α-D-galactofuranose
   α-D-galactofuranose [extracellular] + ATP [cytosol] + H2O [cytosol] => α-D-galactofuranose [cytosol] + phosphate [cytosol] + ADP [cytosol] + H+ [cytosol]
   Genes: (NODE_29_length_130154_cov_35.555446_30) or (NODE_247_length_60951_cov_33.006569_27) or (NODE_1006_length_23208_cov_33.096575_17) or (NODE_21_length_141328_cov_32.299590_73) or (NODE_92_length_94975_cov_33.482585_72) or (NODE_29_length_130154_cov_35.555446_48) or (NODE_873_length_25904_cov_36.566057_21) or (NODE_21_length_141328_cov_32.299590_110) or (NODE_247_length_60951_cov_33.006569_38) or (NODE_21_length_141328_cov_32.299590_71) or (NODE_92_length_94975_cov_33.482585_73) or (NODE_191_length_71098_cov_32.988064_32) or (NODE_29_length_130154_cov_35.555446_107) or (NODE_1022_length_22980_cov_31.200262_17)

18. xylose ABC transporter
   ATP [cytosol] + H2O [cytosol] + D-xylose [extracellular] => ADP [cytosol] + phosphate [cytosol] + H+ [cytosol] + D-xylose [cytosol]
   Genes: (NODE_29_length_130154_cov_35.555446_30) or (NODE_247_length_60951_cov_33.006569_27) or (NODE_1006_length_23208_cov_33.096575_17) or (NODE_21_length_141328_cov_32.299590_73) or (NODE_92_length_94975_cov_33.482585_72) or (NODE_29_length_130154_cov_35.555446_48) or (NODE_873_length_25904_cov_36.566057_21) or (NODE_21_length_141328_cov_32.299590_110) or (NODE_247_length_60951_cov_33.006569_38) or (NODE_21_length_141328_cov_32.299590_71) or (NODE_92_length_94975_cov_33.482585_73) or (NODE_191_length_71098_cov_32.988064_32) or (NODE_29_length_130154_cov_35.555446_107) or (NODE_1022_length_22980_cov_31.200262_17)

19. transport of arabinose
   H2O [cytosol] + ATP [cytosol] + L-arabinose [extracellular] => phosphate [cytosol] + ADP [cytosol] + H+ [cytosol] + L-arabinose [cytosol]
   Genes: (NODE_29_length_130154_cov_35.555446_30) or (NODE_247_length_60951_cov_33.006569_27) or (NODE_1006_length_23208_cov_33.096575_17) or (NODE_21_length_141328_cov_32.299590_73) or (NODE_92_length_94975_cov_33.482585_72) or (NODE_29_length_130154_cov_35.555446_48) or (NODE_873_length_25904_cov_36.566057_21) or (NODE_21_length_141328_cov_32.299590_110) or (NODE_247_length_60951_cov_33.006569_38) or (NODE_21_length_141328_cov_32.299590_71) or (NODE_92_length_94975_cov_33.482585_73) or (NODE_191_length_71098_cov_32.988064_32) or (NODE_29_length_130154_cov_35.555446_107) or (NODE_1022_length_22980_cov_31.200262_17)

20. RXN-15180
   an [HPr protein]-Nπ-phospho-L-histidine [cytosol] + α,β-trehalose [extracellular] => α,β-trehalose 6-phosphate [cytosol] + an [HPr]-L-histidine [cytosol]
   Genes: NODE_83_length_98646_cov_32.917913_59

21. RXN-19736
   oxaloacetate [cytosol] + H+ [cytosol] + 2 Na+ [cytosol] => pyruvate [cytosol] + CO2 [cytosol] + 2 Na+ [extracellular]
   Genes: (NODE_174_length_74039_cov_32.617106_50) or (NODE_142_length_81767_cov_28.870986_39) or (NODE_142_length_81767_cov_28.870986_40)

22. TRANS-RXN-1542
   spermine [extracellular] + ATP [cytosol] + H2O [cytosol] => spermine [cytosol] + ADP [cytosol] + phosphate [cytosol] + H+ [cytosol]
   Genes: (NODE_1157_length_20966_cov_28.248051_5) or (NODE_1157_length_20966_cov_28.248051_12)

23. transport of putresince
   ATP [cytosol] + putrescine [extracellular] + H2O [cytosol] => ADP [cytosol] + phosphate [cytosol] + putrescine [cytosol] + H+ [cytosol]
   Genes: (NODE_1157_length_20966_cov_28.248051_5) or (NODE_1157_length_20966_cov_28.248051_12)

24. putrescine/spermidine ABC transporter
   ATP [cytosol] + spermidine [extracellular] + H2O [cytosol] => ADP [cytosol] + phosphate [cytosol] + spermidine [cytosol] + H+ [cytosol]
   Genes: (NODE_1157_length_20966_cov_28.248051_5) or (NODE_1157_length_20966_cov_28.248051_12)

25. transport of L-glutamate
   ATP [cytosol] + L-glutamate [extracellular] + H2O [cytosol] => ADP [cytosol] + phosphate [cytosol] + L-glutamate [cytosol] + H+ [cytosol]
   Genes: (NODE_336_length_50687_cov_34.440354_39) or (NODE_83_length_98646_cov_32.917913_83)

26. L-Lysine-ABC transport
   ATP [cytosol] + L-lysine [extracellular] + H2O [cytosol] => ADP [cytosol] + phosphate [cytosol] + L-lysine [cytosol] + H+ [cytosol]
   Genes: (NODE_336_length_50687_cov_34.440354_39) or (NODE_83_length_98646_cov_32.917913_83)

27. L-Ornithine-ABC transport
   ATP [cytosol] + L-ornithine [extracellular] + H2O [cytosol] => ADP [cytosol] + phosphate [cytosol] + L-ornithine [cytosol] + H+ [cytosol]
   Genes: (NODE_336_length_50687_cov_34.440354_39) or (NODE_83_length_98646_cov_32.917913_83)

28. ATP phosphohydrolase (polyamine-importing)
   a polyamine [extracellular] + H2O [cytosol] + ATP [cytosol] => a polyamine [cytosol] + phosphate [cytosol] + ADP [cytosol] + H+ [cytosol]
   Genes: (NODE_1157_length_20966_cov_28.248051_5) or (NODE_1157_length_20966_cov_28.248051_12)

29. transport of L-glutamine
   ATP [cytosol] + L-glutamine [extracellular] + H2O [cytosol] => ADP [cytosol] + phosphate [cytosol] + L-glutamine [cytosol] + H+ [cytosol]
   Genes: (NODE_336_length_50687_cov_34.440354_39) or (NODE_83_length_98646_cov_32.917913_83)

30. L-arginine transporter
   ATP [cytosol] + L-arginine [extracellular] + H2O [cytosol] => ADP [cytosol] + phosphate [cytosol] + L-arginine [cytosol] + H+ [cytosol]
   Genes: (NODE_336_length_50687_cov_34.440354_39) or (NODE_83_length_98646_cov_32.917913_83)

31. L-Histidine-ABC transport
   ATP [cytosol] + L-histidine [extracellular] + H2O [cytosol] => ADP [cytosol] + phosphate [cytosol] + L-histidine [cytosol] + H+ [cytosol]
   Genes: (NODE_336_length_50687_cov_34.440354_39) or (NODE_83_length_98646_cov_32.917913_83)

32. transport of phosphate
   ATP [cytosol] + phosphate [extracellular] + H2O [cytosol] => ADP [cytosol] + 2 phosphate [cytosol] + H+ [cytosol]
   Genes: (NODE_873_length_25904_cov_36.566057_12) or (NODE_133_length_83650_cov_31.370740_9)

33. L-Glutamate-ABC transport
   H2O [cytosol] + a polar amino acid [extracellular] + ATP [cytosol] => phosphate [cytosol] + a polar amino acid [cytosol] + ADP [cytosol]
   Genes: (NODE_336_length_50687_cov_34.440354_39) or (NODE_83_length_98646_cov_32.917913_83)

34. transport of L-aspartate
   ATP [cytosol] + L-aspartate [extracellular] + H2O [cytosol] => ADP [cytosol] + L-aspartate [cytosol] + phosphate [cytosol] + H+ [cytosol]
   Genes: (NODE_336_length_50687_cov_34.440354_39) or (NODE_83_length_98646_cov_32.917913_83)

35. Fe3+-ABC transport
   Fe3+ [extracellular] + ATP [cytosol] + H2O [cytosol] => Fe3+ [cytosol] + ADP [cytosol] + phosphate [cytosol] + H+ [cytosol]
   Genes: NODE_174_length_74039_cov_32.617106_45

36. ATP phosphohydrolase (teichoic-acid-exporting)
   a polyisoprenyl-teichoic acid [cytosol] + H2O [cytosol] + ATP [cytosol] => a polyisoprenyl-teichoic acid [extracellular] + phosphate [cytosol] + ADP [cytosol] + H+ [cytosol]
   Genes: (NODE_174_length_74039_cov_32.617106_37) or (NODE_2291_length_12234_cov_42.249364_3) or (NODE_24_length_133418_cov_36.668979_67)

37. type 2 NADH dehydrogenase
   H+ [extracellular] + NADH [extracellular] + a plastoquinone [cytosol] => NAD+ [extracellular] + a plastoquinol [cytosol]
   Genes: NODE_76_length_100742_cov_29.017202_84

38. RXN-21238
   NAD+ [extracellular] + H+ [extracellular] + 2 e- [cytosol] => NADH [extracellular]

39. RXN-12648
   a plastoquinone [cytosol] + 2 e- [cytosol] + 2 H+ [extracellular] => a plastoquinol [cytosol]

40. N-acetylglucosamine PTS permease
   an [HPr protein]-Nπ-phospho-L-histidine [cytosol] + N-Acetyl-D-glucosamine [extracellular] => an [HPr]-L-histidine [cytosol] + N-acetyl-D-glucosamine 6-phosphate [cytosol]
   Genes: NODE_448_length_41610_cov_32.899940_16

41. Cu+ exporting P-type ATPase
   Cu+ [cytosol] + ATP [cytosol] + H2O [cytosol] => Cu+ [extracellular] + ADP [cytosol] + phosphate [cytosol] + H+ [cytosol]
   Genes: NODE_24_length_133418_cov_36.668979_26

42. RXN-15184
   an [HPr protein]-Nπ-phospho-L-histidine [cytosol] + N-acetyl-α-D-glucosamine [extracellular] => N-acetyl-α-D-glucosamine 6-phosphate [cytosol] + an [HPr]-L-histidine [cytosol]
   Genes: NODE_448_length_41610_cov_32.899940_16

43. copper-transporting ATPase
   Cu2+ [cytosol] + ATP [cytosol] + H2O [cytosol] => Cu2+ [extracellular] + ADP [cytosol] + phosphate [cytosol] + H+ [cytosol]
   Genes: NODE_24_length_133418_cov_36.668979_26

44. V-type Na+-translocating ATPase
   Na+ [cytosol] + ATP [cytosol] + H2O [cytosol] <=> Na+ [extracellular] + ADP [cytosol] + phosphate [cytosol] + H+ [cytosol]
   Genes: (NODE_24_length_133418_cov_36.668979_102) or (NODE_536_length_37716_cov_29.997026_18)

45. iron (III) hydroxamate ABC transporter
   ATP [cytosol] + a ferric hydroxamate complex [extracellular] + H2O [cytosol] => ADP [cytosol] + phosphate [cytosol] + a ferric hydroxamate complex [cytosol] + H+ [cytosol]
   Genes: NODE_247_length_60951_cov_33.006569_48

46. transport of ferric enterobactin
   ATP [cytosol] + iron(III)-enterobactin complex [extracellular] + H2O [cytosol] => ADP [cytosol] + phosphate [cytosol] + iron(III)-enterobactin complex [cytosol] + H+ [cytosol]
   Genes: NODE_247_length_60951_cov_33.006569_48

Genes: NODE_247_length_60951_cov_33.006569_48, NODE_29_length_130154_cov_35.555446_13, NODE_12_length_154664_cov_30.010459_2, NODE_12_length_154664_cov_30.010459_4, NODE_12_length_154664_cov_30.010459_3, NODE_12_length_154664_cov_30.010459_23, NODE_835_length_26777_cov_27.392673_15, NODE_12_length_154664_cov_30.010459_24, NODE_5_length_178483_cov_27.003492_65, NODE_29_length_130154_cov_35.555446_30, NODE_247_length_60951_cov_33.006569_27, NODE_1006_length_23208_cov_33.096575_17, NODE_21_length_141328_cov_32.299590_73, NODE_92_length_94975_cov_33.482585_72, NODE_29_length_130154_cov_35.555446_48, NODE_873_length_25904_cov_36.566057_21, NODE_21_length_141328_cov_32.299590_110, NODE_247_length_60951_cov_33.006569_38, NODE_21_length_141328_cov_32.299590_71, NODE_92_length_94975_cov_33.482585_73, NODE_191_length_71098_cov_32.988064_32, NODE_29_length_130154_cov_35.555446_107, NODE_1022_length_22980_cov_31.200262_17, NODE_92_length_94975_cov_33.482585_58, NODE_21_length_141328_cov_32.299590_25, NODE_83_length_98646_cov_32.917913_59, NODE_174_length_74039_cov_32.617106_50, NODE_142_length_81767_cov_28.870986_39, NODE_142_length_81767_cov_28.870986_40, NODE_536_length_37716_cov_29.997026_21, NODE_536_length_37716_cov_29.997026_22, NODE_536_length_37716_cov_29.997026_24, NODE_1157_length_20966_cov_28.248051_5, NODE_1157_length_20966_cov_28.248051_12, NODE_336_length_50687_cov_34.440354_39, NODE_83_length_98646_cov_32.917913_83, NODE_873_length_25904_cov_36.566057_12, NODE_133_length_83650_cov_31.370740_9, NODE_174_length_74039_cov_32.617106_45, NODE_174_length_74039_cov_32.617106_37, NODE_2291_length_12234_cov_42.249364_3, NODE_24_length_133418_cov_36.668979_67, NODE_76_length_100742_cov_29.017202_84, NODE_448_length_41610_cov_32.899940_16, NODE_24_length_133418_cov_36.668979_26, NODE_24_length_133418_cov_36.668979_102, NODE_536_length_37716_cov_29.997026_18

Subsystem: Transport